One subsystem of Sutterella_wadsworthensis_2_1_59BFAA_SEED_model (LuisSoares/MMinte), a genome-scale metabolic model of Sutterella wadsworthensis: 4 reactions and 2 genes.
The model file names no subsystems; reactions are grouped by the subsystem or pathway that their identifiers have in BiGG, VMH, KEGG or MetaCyc, so a group may be only a fragment of its pathway.

1. sinapoyl aldehyde:NAD oxidoreductase, EC 1.2.1.68
   H2O + NAD + Sinapaldehyde <=> NADH + 2 H+ + Sinapate  (cytosol_0)
   Genes: fig|742823.3.peg.800 or RefSeq.742823.3.ADMG01000019.CDS.37376.38665.rev

2. sinapoyl aldehyde:NADP oxidoreductase, EC 1.2.1.68
   H2O + NADP + Sinapaldehyde <=> NADPH + 2 H+ + Sinapate  (cytosol_0)
   Genes: fig|742823.3.peg.800 or RefSeq.742823.3.ADMG01000019.CDS.37376.38665.rev

3. Coniferyl aldehyde:NAD oxidoreductase, EC 1.2.1.68
   H2O + NAD + Ferulaldehyde <=> NADH + 2 H+ + Ferulate  (cytosol_0)
   Genes: fig|742823.3.peg.800 or RefSeq.742823.3.ADMG01000019.CDS.37376.38665.rev

4. Coniferyl aldehyde:NADP oxidoreductase, EC 1.2.1.68
   H2O + NADP + Ferulaldehyde <=> NADPH + 2 H+ + Ferulate  (cytosol_0)
   Genes: fig|742823.3.peg.800 or RefSeq.742823.3.ADMG01000019.CDS.37376.38665.rev

Genes: fig|742823.3.peg.800, RefSeq.742823.3.ADMG01000019.CDS.37376.38665.rev

Subsystem: Phenylpropanoid biosynthesis